Cardiolipin Biosynthesis CL(13:0/i-19:0/22:0/i-24:0) (SMP0625870)

Organism: Rattus norvegicus
Category: Metabolite Pathway / Metabolic
Propagated by homology from SMP0198577

Summary
Cardiolipin (CL) is an important component of the inner mitochondrial membrane where it constitutes about 20% of the total lipid composition. It is essential for the optimal function of numerous enzymes that are involved in mitochondrial energy metabolism (Wikipedia). Cardiolipin biosynthesis occurs mainly in the mitochondria, but there also exists an alternative synthesis route for CDP-diacylglycerol that takes place in the endoplasmic reticulum. This second route may supplement this pathway. All membrane-localized enzymes are coloured dark green in the image. First, dihydroxyacetone phosphate (or glycerone phosphate) from glycolysis is used by the cytosolic enzyme glycerol-3-phosphate dehydrogenase [NAD(+)] to synthesize sn-glycerol 3-phosphate. Second, the mitochondrial outer membrane enzyme glycerol-3-phosphate acyltransferase esterifies an acyl-group to the sn-1 position of sn-glycerol 3-phosphate to form 1-acyl-sn-glycerol 3-phosphate (lysophosphatidic acid or LPA). Third, the enzyme 1-acyl-sn-glycerol-3-phosphate acyltransferase converts LPA into phosphatidic acid (PA or 1,2-diacyl-sn-glycerol 3-phosphate) by esterifying an acyl-group to the sn-2 position of the glycerol backbone. PA is then transferred to the inner mitochondrial membrane to continue cardiolipin synthesis. Fourth, magnesium-dependent phosphatidate cytidylyltransferase catalyzes the conversion of PA into CDP-diacylglycerol. Fifth, CDP-diacylglycerol--glycerol-3-phosphate 3-phosphatidyltransferase synthesizes phosphatidylglycerophosphate (PGP). Sixth, phosphatidylglycerophosphatase and protein-tyrosine phosphatase dephosphorylates PGP to form phosphatidylglycerol (PG). Last, cardiolipin synthase catalyzes the synthesis of cardiolipin by transferring a phosphatidyl group from a second CDP-diacylglycerol to PG. It requires a divalent metal cation cofactor.

References
PMID 15057822, PMID 22673903, PMID 15489334, PMID 15632090